One subsystem of Model Exported from COBRA Toolbox (hongzhonglu/yeast_GEM_multi_omics_analysis), a genome-scale metabolic model of Saccharomyces cerevisiae S288C: 13 reactions.

- H2O (s_0803) <=> H2O (s_2976) in the cytoplasm. H2O transport, cytoplasm-vacuolar membrane, no gene assigned.
- H+ (s_0794) <=> H+ (s_3164) in the cytoplasm. H+ transport, cytoplasm-vacuolar membrane, no gene assigned.
- ATP (s_0434) <=> ATP (s_3341) in the cytoplasm. ATP transport, cytoplasm-vacuolar membrane, no gene assigned.
- ADP (s_0394) <=> ADP (s_3342) in the cytoplasm. ADP transport, cytoplasm-vacuolar membrane, no gene assigned.
- CO2 (s_0456) <=> CO2 (s_3165) in the cytoplasm. carbon dioxide transport, cytoplasm-vacuolar membrane, no gene assigned.
- 1-phosphatidyl-1D-myo-inositol 3,5-bisphosphate (1-16:0, 2-16:1) (s_3416) <=> 1-phosphatidyl-1D-myo-inositol 3,5-bisphosphate (1-16:0, 2-16:1) (s_3600) in the cytoplasm. 1-phosphatidyl-1D-myo-inositol 3,5-bisphosphate (1-16:0, 2-16:1) transport, vacuolar membrane-cytoplasm, no gene assigned.
- 1-phosphatidyl-1D-myo-inositol 3,5-bisphosphate (1-16:1, 2-16:1) (s_3417) <=> 1-phosphatidyl-1D-myo-inositol 3,5-bisphosphate (1-16:1, 2-16:1) (s_3601) in the cytoplasm. 1-phosphatidyl-1D-myo-inositol 3,5-bisphosphate (1-16:1, 2-16:1) transport, vacuolar membrane-cytoplasm, no gene assigned.
- 1-phosphatidyl-1D-myo-inositol 3,5-bisphosphate (1-18:0, 2-16:1) (s_3418) <=> 1-phosphatidyl-1D-myo-inositol 3,5-bisphosphate (1-18:0, 2-16:1) (s_3602) in the cytoplasm. 1-phosphatidyl-1D-myo-inositol 3,5-bisphosphate (1-18:0, 2-16:1) transport, vacuolar membrane-cytoplasm, no gene assigned.
- 1-phosphatidyl-1D-myo-inositol 3,5-bisphosphate (1-18:1, 2-16:1) (s_3419) <=> 1-phosphatidyl-1D-myo-inositol 3,5-bisphosphate (1-18:1, 2-16:1) (s_3603) in the cytoplasm. 1-phosphatidyl-1D-myo-inositol 3,5-bisphosphate (1-18:1, 2-16:1) transport, vacuolar membrane-cytoplasm, no gene assigned.
- 1-phosphatidyl-1D-myo-inositol 3,5-bisphosphate (1-16:0, 2-18:1) (s_3420) <=> 1-phosphatidyl-1D-myo-inositol 3,5-bisphosphate (1-16:0, 2-18:1) (s_3604) in the cytoplasm. 1-phosphatidyl-1D-myo-inositol 3,5-bisphosphate (1-16:0, 2-18:1) transport, vacuolar membrane-cytoplasm, no gene assigned.
- 1-phosphatidyl-1D-myo-inositol 3,5-bisphosphate (1-16:1, 2-18:1) (s_3421) <=> 1-phosphatidyl-1D-myo-inositol 3,5-bisphosphate (1-16:1, 2-18:1) (s_3605) in the cytoplasm. 1-phosphatidyl-1D-myo-inositol 3,5-bisphosphate (1-16:1, 2-18:1) transport, vacuolar membrane-cytoplasm, no gene assigned.
- 1-phosphatidyl-1D-myo-inositol 3,5-bisphosphate (1-18:0, 2-18:1) (s_3422) <=> 1-phosphatidyl-1D-myo-inositol 3,5-bisphosphate (1-18:0, 2-18:1) (s_3606) in the cytoplasm. 1-phosphatidyl-1D-myo-inositol 3,5-bisphosphate (1-18:0, 2-18:1) transport, vacuolar membrane-cytoplasm, no gene assigned.
- 1-phosphatidyl-1D-myo-inositol 3,5-bisphosphate (1-18:1, 2-18:1) (s_3423) <=> 1-phosphatidyl-1D-myo-inositol 3,5-bisphosphate (1-18:1, 2-18:1) (s_3607) in the cytoplasm. 1-phosphatidyl-1D-myo-inositol 3,5-bisphosphate (1-18:1, 2-18:1) transport, vacuolar membrane-cytoplasm, no gene assigned.

Subsystem: Transport [c, vm]